Phenylalanine, tyrosine and tryptophan biosynthesis in Acinetobacter nosocomialis M2
Subsystem of 1343071.3 (emmamglass/ProbioticsAndWomensHealth), a genome-scale metabolic model of Acinetobacter nosocomialis M2. It holds 21 reactions and 29 genes.
The model file names no subsystems; reactions are grouped by the subsystem or pathway that their identifiers have in BiGG, VMH, KEGG or MetaCyc, so a group may be only a fragment of its pathway.
The model names genes by KEGG entries, such as sfd:USDA257_c22150. These are probably homologs, not this organism's own genes.

1. L-Arogenate hydro-lyase (decarboxylating), EC 4.2.1.51, 4.2.1.91
   Pretyrosine + H+ => L-Phenylalanine + H2O + CO2  (cytosol)
   Genes: sfd:USDA257_c22150 or apm:HIMB5_00007260 or rga:RGR602_PC00587 or mgy:MGMSRv2__1238 or acc:BDGL_001768

2. Shikimate:Pyrroloquinoline-Quinone 3-Oxidoreductase, EC 1.1.5.8, 1.1.99.25
   Pyrroloquinoline-quinone + Shikimate => PQQH2 + 3-Dehydroshikimate  (cytosol)
   Genes: ano:RR32_08455

3. 3-DEHYDROQUINATE-DEHYDRATASE-RXN, EC 4.2.1.10
   5-Dehydroquinate <=> 3-Dehydroshikimate + H2O  (cytosol)
   Genes: aby:ABAYE1682 or abm:ABSDF2188 or puv:PUV_21100

4. Shikimate 5-Dehydrogenase, EC 1.1.1.25, 1.1.1.282
   NADP + Shikimate <=> NADPH + H+ + 3-Dehydroshikimate  (cytosol)
   Genes: abk:LX00_16700 or puv:PUV_21100 or ptp:RCA23_c30470

5. 3-Dehydroshikimate hydro-lyase, EC 4.2.1.118
   3-Dehydroshikimate => H2O + Protocatechuate  (cytosol)
   Genes: aby:ABAYE1683

6. Quinate:Pyrroloquinoline-Quinone 3-Oxidoreductase, EC 1.1.5.8, 1.1.99.25
   Quinate + Pyrroloquinoline-quinone => 5-Dehydroquinate + PQQH2  (cytosol)
   Genes: ano:RR32_08455

7. Dahpsyn-Rxn.N, EC 2.5.1.54, 4.1.2.15
   H2O + Phosphoenolpyruvate + D-Erythrose4-phosphate => DAHP + Phosphate  (cytosol)
   Genes: ano:RR32_08320 or acc:BDGL_001023

8. 3-Dehydroquinate-Synthase-Rxn.D, EC 4.2.3.4
   DAHP => Phosphate + 5-Dehydroquinate  (cytosol)
   Genes: aby:ABAYE0296

9. ATP:shikimate 3-phosphotransferase, EC 2.7.1.71
   ATP + Shikimate <=> ADP + H+ + 3-phosphoshikimate  (cytosol)
   Genes: ano:RR32_01630

10. 3-Phosphoshikimate 1-Carboxyvinyltransferase, EC 2.5.1.19
   3-phosphoshikimate + Phosphoenolpyruvate => Phosphate + 5-O--1-Carboxyvinyl-3-phosphoshikimate  (cytosol)
   Genes: mbur:EQU24_14375

11. Chorismate Synthase, EC 4.2.3.5
   5-O--1-Carboxyvinyl-3-phosphoshikimate => Phosphate + Chorismate  (cytosol)
   Genes: ano:RR32_09530

12. ANS, EC 4.1.3.27
   Chorismate + L-Glutamine => Pyruvate + Anthranilate + L-Glutamate + H+  (cytosol)
   Genes: acb:A1S_2355 or ano:RR32_16700

13. ANPRT, EC 2.4.2.18
   Anthranilate + PRPP => N-5-phosphoribosyl-anthranilate + PPi + H+  (cytosol)
   Genes: daa:AKL17_1428 or ano:RR32_05625

14. Pra Isomerase, EC 5.3.1.24
   N-5-phosphoribosyl-anthranilate <=> 1-(2-carboxyphenylamino)-1-deoxyribulose 5-phosphate  (cytosol)
   Genes: ano:RR32_03005

15. 1-(2-Carboxyphenylamino)-1-deoxy-D-ribulose-5-phosphate, EC 4.1.1.48
   1-(2-carboxyphenylamino)-1-deoxyribulose 5-phosphate + H+ => H2O + CO2 + Indoleglycerol phosphate  (cytosol)
   Genes: acb:A1S_2360

16. (1S,2R)-1-C-(Indol-3-Yl)Glycerol 3-Phosphate D-Glyceraldehyde-3-Phosphate-Lyase, EC 4.1.2.8, 4.2.1.20
   Indoleglycerol phosphate <=> indol + Glyceraldehyde3-phosphate  (cytosol)
   Genes: ano:RR32_03040 or ano:RR32_03010 or ano:RR32_09540

17. L-Serine hydro-lyase (adding indoleglycerol-phosphate), EC 4.2.1.122, 4.2.1.20
   L-Serine + indol => L-Tryptophan + H2O  (cytosol)
   Genes: ano:RR32_03040 or ano:RR32_03010 or ano:RR32_09540

18. Chorismate Pyruvate-Lyase (Amino-Accepting; Anthranilate-Forming), EC 4.1.3.27
   NH3 + Chorismate => H2O + Pyruvate + H+ + Anthranilate  (cytosol)
   Genes: acb:A1S_2355 or ano:RR32_16700

19. Chorismate Mutase, EC 5.4.99.5
   Chorismate => Prephenate  (cytosol)
   Genes: ano:RR32_07425 or acc:BDGL_001768

20. Prephenate Dehydratase, EC 4.2.1.51, 4.2.1.91
   Prephenate + H+ => Phenylpyruvate + H2O + CO2  (cytosol)
   Genes: sfd:USDA257_c22150 or apm:HIMB5_00007260 or rga:RGR602_PC00587 or mgy:MGMSRv2__1238 or acc:BDGL_001768

21. L-arogenate:2-oxoglutarate aminotransferase, EC 2.6.1.57, 2.6.1.78
   Oxaloacetate + Pretyrosine <=> L-Aspartate + Prephenate  (cytosol)
   Genes: acb:A1S_0071

Genes: acb:A1S_2355, ano:RR32_16700, sfd:USDA257_c22150, apm:HIMB5_00007260, rga:RGR602_PC00587, mgy:MGMSRv2__1238, acc:BDGL_001768, ano:RR32_03040, ano:RR32_03010, ano:RR32_09540, ano:RR32_09530, aby:ABAYE1682, abm:ABSDF2188, puv:PUV_21100, ano:RR32_08455, daa:AKL17_1428, ano:RR32_05625, mbur:EQU24_14375, ano:RR32_08320, acc:BDGL_001023, acb:A1S_2360, ano:RR32_03005, ano:RR32_01630, abk:LX00_16700, ptp:RCA23_c30470, ano:RR32_07425, acb:A1S_0071, aby:ABAYE1683, aby:ABAYE0296